Cardiolipin Biosynthesis CL(a-13:0/i-19:0/i-19:0/a-13:0) (SMP0047747, PW048653)

Organism: Homo sapiens
Category: Disease

Steps
1. NADH + Dihydroxyacetone phosphate + Hydrogen Ion => NAD + Glycerol 3-phosphate; catalyst: Glycerol-3-phosphate dehydrogenase [NAD(+)], cytoplasmic (GPD1)
2. Anteisotridecanoyl-CoA + Glycerol 3-phosphate => Coenzyme A + LPA(a-13:0/0:0); catalyst: Glycerol-3-phosphate acyltransferase 1, mitochondrial (GPAM)
3. LPA(a-13:0/0:0) + Isononadecanoyl-CoA => Coenzyme A + PA(a-13:0/i-19:0); catalyst: 1-acyl-sn-glycerol-3-phosphate acyltransferase epsilon (AGPAT5)
4. Cytidine triphosphate + PA(a-13:0/i-19:0) => CDP-DG(a-13:0/i-19:0) + Pyrophosphate; catalyst: Phosphatidate cytidylyltransferase 2 (CDS2); EC 2.7.7.41
5. CDP-DG(a-13:0/i-19:0) + Glycerol 3-phosphate => Cytidine monophosphate + PGP(a-13:0/i-19:0); catalyst: CDP-diacylglycerol--glycerol-3-phosphate 3-phosphatidyltransferase, mitochondrial (PGS1); EC 2.7.8.5
6. Water + PGP(a-13:0/i-19:0) => PG(a-13:0/i-19:0) + Phosphate; catalyst: Phosphatidylglycerophosphatase and protein-tyrosine phosphatase 1 (PTPMT1)
7. PG(a-13:0/i-19:0) + CDP-DG(i-19:0/a-13:0) => CL(a-13:0/i-19:0/i-19:0/a-13:0) + Cytidine monophosphate; catalyst: Cardiolipin synthase (CRLS1)

Linked pathways
Glycolysis via Dihydroxyacetone phosphate

Proteins
Phosphatidate cytidylyltransferase 2 (CDS2, O95674); Cardiolipin synthase (CRLS1, Q9UJA2); CDP-diacylglycerol--glycerol-3-phosphate 3-phosphatidyltransferase, mitochondrial (PGS1, Q32NB8); Glycerol-3-phosphate acyltransferase 1, mitochondrial (GPAM, Q9HCL2); Glycerol-3-phosphate dehydrogenase [NAD(+)], cytoplasmic (GPD1, P21695); Phosphatidylglycerophosphatase and protein-tyrosine phosphatase 1 (PTPMT1, Q8WUK0); 1-acyl-sn-glycerol-3-phosphate acyltransferase epsilon (AGPAT5, Q9NUQ2)

Metabolites
Anteisotridecanoyl-CoA; CDP-DG(a-13:0/i-19:0); CDP-DG(i-19:0/a-13:0); CL(a-13:0/i-19:0/i-19:0/a-13:0); Coenzyme A; Cytidine monophosphate; Cytidine triphosphate; Dihydroxyacetone phosphate; Glycerol 3-phosphate; Hydrogen Ion; Isononadecanoyl-CoA; LPA(a-13:0/0:0); NAD; NADH; PA(a-13:0/i-19:0); PG(a-13:0/i-19:0); PGP(a-13:0/i-19:0); Phosphate; Pyrophosphate; Water

Summary
Cardiolipin (CL) is an important component of the inner mitochondrial membrane where it constitutes about 20% of the total lipid composition. It is essential for the optimal function of numerous enzymes that are involved in mitochondrial energy metabolism. (Wikipedia) Cardiolipin biosynthesis occurs mainly in the mitochondria, but there also exists an alternative synthesis route for CDP-diacylglycerol that takes place in the endoplasmic reticulum. This second route may supplement this pathway. All membrane-localized enzymes are coloured dark green in the image. First, dihydroxyacetone phosphate (or glycerone phosphate) from glycolysis is used by the cytosolic enzyme glycerol-3-phosphate dehydrogenase [NAD(+)] to synthesize sn-glycerol 3-phosphate. Second, the mitochondrial outer membrane enzyme glycerol-3-phosphate acyltransferase esterifies an acyl-group to the sn-1 position of sn-glycerol 3-phosphate to form 1-acyl-sn-glycerol 3-phosphate (lysophosphatidic acid or LPA). Third, the enzyme 1-acyl-sn-glycerol-3-phosphate acyltransferase converts LPA into phosphatidic acid (PA or 1,2-diacyl-sn-glycerol 3-phosphate) by esterifying an acyl-group to the sn-2 position of the glycerol backbone. PA is then transferred to the inner mitochondrial membrane to continue cardiolipin synthesis. Fourth, magnesium-dependent phosphatidate cytidylyltransferase catalyzes the conversion of PA into CDP-diacylglycerol. Fifth, CDP-diacylglycerol--glycerol-3-phosphate 3-phosphatidyltransferase synthesizes phosphatidylglycerophosphate (PGP). Sixth, phosphatidylglycerophosphatase and protein-tyrosine phosphatase dephosphorylates PGP to form phosphatidylglycerol (PG). Last, cardiolipin synthase catalyzes the synthesis of cardiolipin by transferring a phosphatidyl group from a second CDP-diacylglycerol to PG. It requires a divalent metal cation cofactor. Newly synthesized cardiolipins undergo remodeling, a process carried out by the enzyme tafazzin. A mutated tafazzin gene disrupts this post-synthetic remodeling and causes Barth syndrome (BTHS), an X-linked human disease (PMID: 16973164). BTHS patients seem to lack acyl specificity and consequently, many potential cardiolipin species can exist (PMID: 16226238).

References
PMID 16678169, PMID 21173190, PMID 22409430, PMID 18238778, PMID 16460752, PMID 24549054, PMID 7772607, PMID 14702039, PMID 17974005